Glycolysis / Gluconeogenesis - Escherichia coli NA114 (UPEC)
KEGG pathway ena00010
Organism: Escherichia coli NA114 (UPEC) (Prokaryotes > Bacteria > Enterobacteria > Escherichia)
The steps and any description are KEGG's general ones. This genome's genes are matched to them by orthology.
Class: Metabolism > Carbohydrate metabolism

Glycolysis is the process of converting glucose into pyruvate and generating small amounts of ATP (energy) and NADH (reducing power). It is a central pathway that produces important precursor metabolites: six-carbon compounds of glucose-6P and fructose-6P and three-carbon compounds of glycerone-P, glyceraldehyde-3P, glycerate-3P, phosphoenolpyruvate, and pyruvate. Acetyl-CoA, another important precursor metabolite, is produced by oxidative decarboxylation of pyruvate. When the enzyme genes of this pathway are examined in completely sequenced genomes, the reaction steps of three-carbon compounds from glycerone-P to pyruvate form a conserved core module, which is found in almost all organisms and which sometimes contains operon structures in bacterial genomes. Gluconeogenesis is a synthesis pathway of glucose from noncarbohydrate precursors. It is essentially a reversal of glycolysis with minor variations of alternative paths.

[Glycolysis (Embden-Meyerhof pathway), glucose => pyruvate (module M00001, complete in this genome)]
1) alpha-D-Glucose => alpha-D-Glucose 6-phosphate. ATP + alpha-D-Glucose <=> ADP + alpha-D-Glucose 6-phosphate (R01786, EC 2.7.1.2). Catalysed by glucokinase: glk (ECNA114_2470).
2) alpha-D-Glucose 6-phosphate <=> D-Fructose 6-phosphate (R13199, EC 5.3.1.9). Catalysed by glucose-6-phosphate isomerase: pgi (ECNA114_4181).
3) D-Fructose 6-phosphate => D-Fructose 1,6-bisphosphate. ATP + D-Fructose 6-phosphate <=> ADP + D-Fructose 1,6-bisphosphate (R00756, EC 2.7.1.11). Catalysed by 6-phosphofructokinase 1: pfkA (ECNA114_4055); 6-phosphofructokinase 2: pfkB (ECNA114_1769).
4) D-Fructose 1,6-bisphosphate <=> Glycerone phosphate + D-Glyceraldehyde 3-phosphate (R01068, EC 4.1.2.13). Catalysed by fructose-bisphosphate aldolase, class II: fba (ECNA114_2965), ECNA114_3802, ECNA114_3803; fructose-bisphosphate aldolase, class I: ECNA114_2188.
5) Glycerone phosphate <=> D-Glyceraldehyde 3-phosphate. D-Glyceraldehyde 3-phosphate <=> Glycerone phosphate (R01015, EC 5.3.1.1). Catalysed by triosephosphate isomerase (TIM): tpiA (ECNA114_4058).
6) D-Glyceraldehyde 3-phosphate <=> 3-Phospho-D-glyceroyl phosphate. D-Glyceraldehyde 3-phosphate + Orthophosphate + NAD+ <=> 3-Phospho-D-glyceroyl phosphate + NADH + H+ (R01061, EC 1.2.1.12). Catalysed by glyceraldehyde 3-phosphate dehydrogenase (phosphorylating): ECNA114_1557, gapA (ECNA114_1825).
7) 3-Phospho-D-glyceroyl phosphate <=> 3-Phospho-D-glycerate. ATP + 3-Phospho-D-glycerate <=> ADP + 3-Phospho-D-glyceroyl phosphate (R01512, EC 2.7.2.3). Catalysed by phosphoglycerate kinase: pgk (ECNA114_2966).
8) 3-Phospho-D-glycerate <=> 2-Phospho-D-glycerate. 2-Phospho-D-glycerate <=> 3-Phospho-D-glycerate (R01518, EC 5.4.2.11, 5.4.2.12). Catalysed by 2,3-bisphosphoglycerate-dependent phosphoglycerate mutase: gpmA (ECNA114_0685); 2,3-bisphosphoglycerate-independent phosphoglycerate mutase: gpmI (ECNA114_3766); 2,3-bisphosphoglycerate-dependent phosphoglycerate mutase: gpmB (ECNA114_4638).
9) 2-Phospho-D-glycerate <=> Phosphoenolpyruvate. 2-Phospho-D-glycerate <=> Phosphoenolpyruvate + H2O (R00658, EC 4.2.1.11). Catalysed by enolase 1/2/3: eno (ECNA114_2816).
10) Phosphoenolpyruvate => Pyruvate. ATP + Pyruvate <=> ADP + Phosphoenolpyruvate (R00200, EC 2.7.1.40). Catalysed by pyruvate kinase: pykF (ECNA114_1723), ECNA114_1902.

[Gluconeogenesis, oxaloacetate => fructose-6P (module M00003, complete in this genome)]
1) Oxaloacetate => Phosphoenolpyruvate. ATP + Oxaloacetate <=> ADP + Phosphoenolpyruvate + CO2 (R00341, EC 4.1.1.49). Catalysed by phosphoenolpyruvate carboxykinase (ATP): pck (ECNA114_3511).
2) Phosphoenolpyruvate <=> 2-Phospho-D-glycerate. Reaction R00658 (eno), as in step 9 of module M00001.
3) 2-Phospho-D-glycerate <=> 3-Phospho-D-glycerate. Reaction R01518 (gpmA, gpmI, gpmB), as in step 8 of module M00001.
4) 3-Phospho-D-glycerate <=> 3-Phospho-D-glyceroyl phosphate. Reaction R01512 (pgk), as in step 7 of module M00001.
5) 3-Phospho-D-glyceroyl phosphate <=> D-Glyceraldehyde 3-phosphate. Reaction R01061 (ECNA114_1557, gapA), as in step 6 of module M00001.
6) D-Glyceraldehyde 3-phosphate <=> Glycerone phosphate. Reaction R01015 (tpiA), as in step 5 of module M00001.
7) Glycerone phosphate + D-Glyceraldehyde 3-phosphate <=> D-Fructose 1,6-bisphosphate. Reaction R01068 (fba, ECNA114_3802, ECNA114_3803, ECNA114_2188), as in step 4 of module M00001.
8) D-Fructose 1,6-bisphosphate => D-Fructose 6-phosphate. D-Fructose 1,6-bisphosphate + H2O <=> D-Fructose 6-phosphate + Orthophosphate (R00762, EC 3.1.3.11). Catalysed by fructose-1,6-bisphosphatase II: yggF (ECNA114_2975), glpX (ECNA114_4064); fructose-1,6-bisphosphatase I: fbp (ECNA114_4453).

[Pyruvate oxidation, pyruvate => acetyl-CoA (module M00307, complete in this genome)]
1) Pyruvate + Thiamin diphosphate => 2-(alpha-Hydroxyethyl)thiamine diphosphate. Pyruvate + Thiamin diphosphate <=> 2-(alpha-Hydroxyethyl)thiamine diphosphate + CO2 (R00014, EC 1.2.4.1). Catalysed by pyruvate dehydrogenase E1 component: aceE (ECNA114_0106).
2) 2-(alpha-Hydroxyethyl)thiamine diphosphate + Enzyme N6-(lipoyl)lysine <=> [Dihydrolipoyllysine-residue acetyltransferase] S-acetyldihydrolipoyllysine + Thiamin diphosphate (R03270, EC 1.2.4.1). Catalysed by pyruvate dehydrogenase E1 component: aceE.
3) [Dihydrolipoyllysine-residue acetyltransferase] S-acetyldihydrolipoyllysine <=> Acetyl-CoA + Enzyme N6-(dihydrolipoyl)lysine. Acetyl-CoA + Enzyme N6-(dihydrolipoyl)lysine <=> CoA + [Dihydrolipoyllysine-residue acetyltransferase] S-acetyldihydrolipoyllysine (R02569, EC 2.3.1.12). Catalysed by pyruvate dehydrogenase E2 component (dihydrolipoyllysine-residue acetyltransferase): ECNA114_0107.
  Alternative to steps 1-3: Pyruvate => Acetyl-CoA. Pyruvate + CoA + NAD+ <=> Acetyl-CoA + CO2 + NADH + H+ (R00209, EC 1.2.1.104). Catalysed by pyruvate dehydrogenase E1 component: aceE; dihydrolipoyl dehydrogenase: lpdA (ECNA114_0108), ECNA114_4219; pyruvate dehydrogenase E2 component (dihydrolipoyllysine-residue acetyltransferase): ECNA114_0107. Alternatively: 2 Reduced ferredoxin + Acetyl-CoA + CO2 + 2 H+ <=> 2 Oxidized ferredoxin + Pyruvate + CoA (R01196, EC 1.2.7.1). Catalysed by pyruvate-ferredoxin/flavodoxin oxidoreductase: ECNA114_1540. Alternatively: Pyruvate + CoA + Oxidized flavodoxin <=> Acetyl-CoA + CO2 + Reduced flavodoxin (R10866, EC 1.2.8.1). Catalysed by pyruvate-ferredoxin/flavodoxin oxidoreductase: ECNA114_1540.
4) Enzyme N6-(dihydrolipoyl)lysine <=> Enzyme N6-(lipoyl)lysine. Enzyme N6-(dihydrolipoyl)lysine + NAD+ <=> Enzyme N6-(lipoyl)lysine + NADH + H+ (R07618, EC 1.8.1.4). Catalysed by dihydrolipoyl dehydrogenase: lpdA, ECNA114_4219.

[Further reactions]
  alpha-D-Glucose <=> beta-D-Glucose (R01602, EC 5.1.3.3). Catalysed by aldose 1-epimerase: galM (ECNA114_0686), ECNA114_3980.
  beta-D-Glucose => beta-D-Glucose 6-phosphate. ATP + beta-D-Glucose <=> ADP + beta-D-Glucose 6-phosphate (R01600, EC 2.7.1.2). Catalysed by glucokinase: glk.
  alpha-D-Glucose 6-phosphate <=> beta-D-Glucose 6-phosphate (R02739, EC 5.1.3.15, 5.3.1.9). Catalysed by glucose-6-phosphate 1-epimerase: yeaD (ECNA114_1826); glucose-6-phosphate isomerase: pgi.
  alpha-D-Glucose 6-phosphate <=> beta-D-Fructose 6-phosphate (R02740, EC 5.3.1.9). Catalysed by glucose-6-phosphate isomerase: pgi.
  Pyruvate <=> Phosphoenolpyruvate. ATP + Pyruvate + H2O <=> AMP + Phosphoenolpyruvate + Orthophosphate (R00199, EC 2.7.9.2). Catalysed by pyruvate, water dikinase: ppsA (ECNA114_1749).
  Acetate => Acetyl-CoA. ATP + Acetate + CoA <=> AMP + Diphosphate + Acetyl-CoA (R00235, EC 6.2.1.1). Catalysed by acetyl-CoA synthetase: acs (ECNA114_4245).
  Acetaldehyde <=> Acetate. Acetaldehyde + NADP+ + H2O <=> Acetate + NADPH + H+ (R00711, EC 1.2.1.-). Catalysed by aldehyde dehydrogenase: aldB (ECNA114_3740).
  (S)-Lactate <=> Pyruvate. (S)-Lactate + NAD+ <=> Pyruvate + NADH + H+ (R00703, EC 1.1.1.27). Catalysed by L-lactate dehydrogenase: ECNA114_4223.
  Ethanol <=> Acetaldehyde. Ethanol + NADP+ <=> Acetaldehyde + NADPH + H+ (R00746, EC 1.1.1.2). Catalysed by alcohol/geraniol dehydrogenase (NADP+): yjgB (ECNA114_4488); alcohol dehydrogenase (NADP+): yahK (ECNA114_0315).
  Ethanol <=> Acetaldehyde. Ethanol + NAD+ <=> Acetaldehyde + NADH + H+ (R00754, EC 1.1.1.1). Catalysed by S-(hydroxymethyl)glutathione dehydrogenase / alcohol dehydrogenase: adhC (ECNA114_0339); alcohol dehydrogenase: eutG (ECNA114_2519); acetaldehyde dehydrogenase / alcohol dehydrogenase: adhE (ECNA114_1411); alcohol dehydrogenase, propanol-preferring: adhP (ECNA114_3652); alcohol dehydrogenase: yiaY (ECNA114_3742).
  D-Glucose 1-phosphate => alpha-D-Glucose. D-Glucose 1-phosphate + H2O <=> alpha-D-Glucose + Orthophosphate (R00947, EC 3.1.3.10). Catalysed by glucose-1-phosphatase: ECNA114_1073; glucose-1-phosphatase: yihX (ECNA114_3981).
  D-Glucose 1-phosphate <=> alpha-D-Glucose 6-phosphate (R00959, EC 5.4.2.2). Catalysed by phosphoglucomutase: pgm (ECNA114_0627).
  D-Glucose => alpha-D-Glucose 6-phosphate. Protein N(pi)-phospho-L-histidine + D-Glucose <=> Protein histidine + alpha-D-Glucose 6-phosphate (R02738, EC 2.7.1.199). Catalysed by sugar PTS system EIIA component: crr (ECNA114_2494); glucose PTS system EIICB or EIICBA component: ECNA114_1158; maltose/glucose PTS system EIICB component: ECNA114_1668, ECNA114_2874; glucose PTS system EIICBA or EIICB component: ptsG (ECNA114_4123).
  Salicin => Salicin 6-phosphate. Protein N(pi)-phospho-L-histidine + Salicin <=> Protein histidine + Salicin 6-phosphate (R04394, EC 2.7.1.-). Catalysed by sugar PTS system EIIA component: crr.
  Salicin 6-phosphate => beta-D-Glucose 6-phosphate. Salicin 6-phosphate + H2O <=> Salicyl alcohol + beta-D-Glucose 6-phosphate (R05134, EC 3.2.1.86). Catalysed by 6-phospho-beta-glucosidase: celF (ECNA114_1779); 6-phospho-beta-glucosidase: bglA (ECNA114_2944), bglB (ECNA114_3870).
  Arbutin => Arbutin 6-phosphate. Protein N(pi)-phospho-L-histidine + Arbutin <=> Protein histidine + Arbutin 6-phosphate (R05132, EC 2.7.1.-). Catalysed by sugar PTS system EIIA component: crr.
  Arbutin 6-phosphate => beta-D-Glucose 6-phosphate. Arbutin 6-phosphate + H2O <=> Hydroquinone + beta-D-Glucose 6-phosphate (R05133, EC 3.2.1.86). Catalysed by 6-phospho-beta-glucosidase: celF; 6-phospho-beta-glucosidase: bglA, bglB.

[Compounds on the reference map, across all species]
Pyruvate; Acetyl-CoA; D-Glucose; Acetate; Oxaloacetate; Thiamin diphosphate; Phosphoenolpyruvate; Acetaldehyde; D-Fructose 6-phosphate; D-Glucose 1-phosphate; Glycerone phosphate; D-Glyceraldehyde 3-phosphate; (S)-Lactate; 3-Phospho-D-glycerate; beta-D-Glucose; 3-Phospho-D-glyceroyl phosphate; alpha-D-Glucose; D-Fructose 1,6-bisphosphate; Ethanol; 2-Phospho-D-glycerate; alpha-D-Glucose 6-phosphate; 2,3-Bisphospho-D-glycerate; beta-D-Glucose 6-phosphate; Salicin; 2-(alpha-Hydroxyethyl)thiamine diphosphate; Arbutin; Arbutin 6-phosphate; Salicin 6-phosphate; Enzyme N6-(lipoyl)lysine; Enzyme N6-(dihydrolipoyl)lysine; [Dihydrolipoyllysine-residue acetyltransferase] S-acetyldihydrolipoyllysine

[Modules complete in this genome]
  Glycolysis, core module involving three-carbon compounds (M00002)
  Gluconeogenesis, oxaloacetate => fructose-6P (M00003)
  Glycolysis (Embden-Meyerhof pathway), glucose => pyruvate (M00001)
  Pyruvate oxidation, pyruvate => acetyl-CoA (M00307)

[Related pathways]
  Citrate cycle (TCA cycle); Pentose phosphate pathway; Starch and sucrose metabolism; Pyruvate metabolism; Propanoate metabolism
